EMBL GEMs Mycobacterium houstonense type strain ATCC 49403: Transport, Outer Membrane
Organism: Mycobacterium houstonense type strain ATCC 49403
9 reactions and 1 gene.
The model file names no subsystems; reactions are grouped by the subsystem or pathway that their identifiers have in BiGG, VMH, KEGG or MetaCyc, so a group may be only a fragment of its pathway.

reaction | equation | compartment | EC | gene rule | PMID
Ketogluconate transport via diffusion  extracellular to periplasm | 2-Dehydro-D-gluconate [extracellular space] <=> 2-Dehydro-D-gluconate [periplasm] | several | - | - | -
4-hydroxybenzaldehyde transport via diffusion (extracellular to periplasm) | 4-Hydroxybenzaldehyde [extracellular space] <=> 4-Hydroxybenzaldehyde [periplasm] | several | - | - | -
Arsenate transporter (extracellular to periplasm) | Arsenate [extracellular space] <=> Arsenate [periplasm] | several | - | - | -
Hexadecenoate transport via facilitated irreversible diffusion (extracellular to periplasm) | Hexadecenoate (n-C16:1) [extracellular space] => Hexadecenoate (n-C16:1) [periplasm] | several | - | - | -
4-hydroxyphenylacetate transport via diffusion (extracellular to periplasm) | 4-Hydroxyphenylacetate [extracellular space] <=> 4-Hydroxyphenylacetate [periplasm] | several | - | WP_066898324.1 | -
Octadecenoate (n-C18:1) transport via facilitated irreversible diffusion (extracellular to periplasm) | Octadecenoate (n-C18:1) [extracellular space] => Octadecenoate (n-C18:1) [periplasm] | several | - | - | -
Protoheme transport irreversible out via diffusion (periplasm to extracellular) | Protoheme [periplasm] => Protoheme [extracellular space] | several | - | - | -
Toluene  outer membrane porin transport | Toluene [extracellular space] <=> Toluene [periplasm] | several | - | - | -
Tetradecenoate transport via facilitated irreversible diffusion (extracellular to periplasm) | Tetradecenoate (n-C14:1) [extracellular space] => Tetradecenoate (n-C14:1) [periplasm] | several | - | - | -